AGORA2 Helicobacter pylori GAM260Bi: Heme synthesis
Organism: Helicobacter pylori GAM260Bi
8 reactions and 7 genes.
Reactions are grouped by the subsystem they have in other AGORA2 strains.

reaction | equation | compartment | EC | gene rule | PMID
FCLTc: Ferrochelatase, Cytosol | Fe2+ + Protoporphyrin => 2 H+ + Protoheme | cytoplasm | - | HMPREF1417_RS09070 | -
G1SAT: glutamate-1-semialdehyde aminotransferase | L-Glutamate 1-semialdehyde <=> 5-Amino-4-oxopentanoate | cytoplasm | 5.4.3.8 | HMPREF1417_RS05790 | -
PPBNGS: Porphobilinogen Synthase | 2 5-Amino-4-oxopentanoate => 2 H2O + H+ + Porphobilinogen | cytoplasm | 4.2.1.24 | - | -
HMBS: Hydroxymethylbilane Synthase | H2O + 4 Porphobilinogen => Hydroxymethylbilane + 4 Ammonium | cytoplasm | 2.5.1.61, 4.3.1.8 | HMPREF1417_RS06140 | -
UPP3S: Uroporphyrinogen-Iii Synthase | Hydroxymethylbilane => H2O + Uroporphyrinogen III | cytoplasm | 4.2.1.75 | WP_001953921.1 or HMPREF1417_RS09890 | -
UPPDC1: Uroporphyrinogen Decarboxylase (Uroporphyrinogen Iii) | 4 H+ + Uroporphyrinogen III => 4 CO2 + Coproporphyrinogen III | cytoplasm | 4.1.1.37 | HMPREF1417_RS07490 | -
CPPPGO: Coproporphyrinogen Oxidase (O2 Required) | Coproporphyrinogen III + 2 H+ + O2 => 2 CO2 + 2 H2O + Protoporphyrinogen IX | cytoplasm | 1.3.3.3 | HMPREF1417_RS09900 | -
UPPDC2b: uroporphyrinogen decarboxylase (uroporphyrinogen I) | UroporphyrinogenI + 4 H+ => 4 CO2 + Coproporphyrinogen I | cytoplasm | 4.1.1.37 | HMPREF1417_RS07490 | -